Phenylalanine, tyrosine and tryptophan biosynthesis in an organism or community that the file does not name
Subsystem of SRR9220282.asm1 (Gibbons-Lab/2021_microbiome_course_data), a genome-scale metabolic model of an organism or community that the file does not name. It holds 4 reactions and 3 genes.
The model file names no subsystems; reactions are grouped by the subsystem or pathway that their identifiers have in BiGG, VMH, KEGG or MetaCyc, so a group may be only a fragment of its pathway.

reaction | equation | compartment | EC | gene rule | PMID
ARNO | L-Arogenate + NAD+ => CO2 + H+ + NADH + L-Tyrosine | cytosol | - | k141_75_56 | -
L-Arogenate hydro-lyase | L-Arogenate => CO2 + H2O + L-Phenylalanine | cytosol | 4.2.1.51, 4.2.1.91 | k141_8_37 | -
Quinate dehydrogenase  NADP | NADP+ + Quinate <=> 3-Dehydroquinate + H+ + NADPH | cytosol | - | k141_8_49 | -
SKDH_1 | 3-Dehydroshikimate + H+ + NADH => NAD+ + Shikimate | cytosol | - | k141_8_49 | -